A KEGG organism pathway
Organism: Aliarcobacter faecis (Prokaryotes > Bacteria > Campylobacterota > Aliarcobacter)
Projected from a reference pathway through KEGG orthologs, so not all of it need apply to this organism.

[Reaction sequence 1]
1. Pyruvate => (S)-2-Acetolactate. (S)-2-Acetolactate + CO2 <=> 2 Pyruvate (R00226, EC 2.2.1.6). Catalysed by acetolactate synthase I/II/III large subunit: als (AFAEC_0039), ilvI (AFAEC_1278); acetolactate synthase I/III small subunit: ilvH (AFAEC_1277).
2. (S)-2-Acetolactate <=> 3-Hydroxy-3-methyl-2-oxobutanoic acid (R05071, EC 1.1.1.86). Catalysed by ketol-acid reductoisomerase: ilvC (AFAEC_2037).
3. 3-Hydroxy-3-methyl-2-oxobutanoic acid => (R)-2,3-Dihydroxy-3-methylbutanoate. (R)-2,3-Dihydroxy-3-methylbutanoate + NADP+ <=> 3-Hydroxy-3-methyl-2-oxobutanoic acid + NADPH + H+ (R04440, EC 1.1.1.86). Catalysed by ketol-acid reductoisomerase: ilvC.
  Alternative to steps 2-3: (S)-2-Acetolactate => (R)-2,3-Dihydroxy-3-methylbutanoate. (R)-2,3-Dihydroxy-3-methylbutanoate + NADP+ <=> (S)-2-Acetolactate + NADPH + H+ (R04439, EC 1.1.1.86). Catalysed by ketol-acid reductoisomerase: ilvC.
4. (R)-2,3-Dihydroxy-3-methylbutanoate => 3-Methyl-2-oxobutanoic acid. (R)-2,3-Dihydroxy-3-methylbutanoate <=> 3-Methyl-2-oxobutanoic acid + H2O (R04441, EC 4.2.1.9). Catalysed by dihydroxy-acid dehydratase: ilvD (AFAEC_0183).
5. 3-Methyl-2-oxobutanoic acid <=> L-Valine. L-Valine + 2-Oxoglutarate <=> 3-Methyl-2-oxobutanoic acid + L-Glutamate (R01214, EC 2.6.1.42). Catalysed by branched-chain amino acid aminotransferase: ilvE (AFAEC_2184).
6. New starting compound: 2-Oxobutanoate => (S)-2-Aceto-2-hydroxybutanoate. Pyruvate + 2-Oxobutanoate <=> (S)-2-Aceto-2-hydroxybutanoate + CO2 (R08648, EC 2.2.1.6). Catalysed by acetolactate synthase I/II/III large subunit: als, ilvI; acetolactate synthase I/III small subunit: ilvH.
7. (S)-2-Aceto-2-hydroxybutanoate <=> (R)-3-Hydroxy-3-methyl-2-oxopentanoate (R05069, EC 1.1.1.86). Catalysed by ketol-acid reductoisomerase: ilvC.
8. (R)-3-Hydroxy-3-methyl-2-oxopentanoate => (R)-2,3-Dihydroxy-3-methylpentanoate. (R)-2,3-Dihydroxy-3-methylpentanoate + NADP+ <=> (R)-3-Hydroxy-3-methyl-2-oxopentanoate + NADPH + H+ (R05068, EC 1.1.1.86). Catalysed by ketol-acid reductoisomerase: ilvC.
9. (R)-2,3-Dihydroxy-3-methylpentanoate => (S)-3-Methyl-2-oxopentanoic acid. (R)-2,3-Dihydroxy-3-methylpentanoate <=> (S)-3-Methyl-2-oxopentanoic acid + H2O (R05070, EC 4.2.1.9). Catalysed by dihydroxy-acid dehydratase: ilvD.
10. (S)-3-Methyl-2-oxopentanoic acid <=> L-Isoleucine. L-Isoleucine + 2-Oxoglutarate <=> (S)-3-Methyl-2-oxopentanoic acid + L-Glutamate (R02199, EC 2.6.1.42). Catalysed by branched-chain amino acid aminotransferase: ilvE.

[Reaction sequence 2 (genes listed for only part of it)]
1. L-Aspartate => 4-Phospho-L-aspartate. ATP + L-Aspartate <=> ADP + 4-Phospho-L-aspartate (R00480, EC 2.7.2.4). Catalysed by aspartate kinase: lysC (AFAEC_1146).
2. 4-Phospho-L-aspartate => L-Aspartate 4-semialdehyde. L-Aspartate 4-semialdehyde + Orthophosphate + NADP+ <=> 4-Phospho-L-aspartate + NADPH + H+ (R02291, EC 1.2.1.11). Catalysed by aspartate-semialdehyde dehydrogenase: asd (AFAEC_0493).
3. L-Aspartate 4-semialdehyde => L-Homoserine. L-Homoserine + NAD+ <=> L-Aspartate 4-semialdehyde + NADH + H+ (R01773, EC 1.1.1.3). Catalysed by homoserine dehydrogenase: hom (AFAEC_2154). Alternatively: L-Homoserine + NADP+ <=> L-Aspartate 4-semialdehyde + NADPH + H+ (R01775, EC 1.1.1.3). Catalysed by homoserine dehydrogenase: hom.
4. L-Homoserine => O-Succinyl-L-homoserine. Succinyl-CoA + L-Homoserine <=> CoA + O-Succinyl-L-homoserine (R01777, EC 2.3.1.46). Catalysed by homoserine O-acetyltransferase/O-succinyltransferase: metX (AFAEC_1051).
5. O-Succinyl-L-homoserine => L-Cystathionine. O-Succinyl-L-homoserine + L-Cysteine <=> L-Cystathionine + Succinate (R03260, EC 2.5.1.48). Catalysed by cystathionine gamma-synthase: AFAEC_1746.
6. From the product of step 3: L-Homoserine => O-Phospho-L-homoserine. ATP + L-Homoserine <=> ADP + O-Phospho-L-homoserine (R01771, EC 2.7.1.39). Catalysed by homoserine kinase: thrB (AFAEC_2018).
7. O-Phospho-L-homoserine => L-Cystathionine. Reaction R13363. No gene is listed for this step.
8. L-Cystathionine => L-Homocysteine. L-Cystathionine + H2O <=> L-Homocysteine + Ammonia + Pyruvate (R01286, EC 4.4.1.13). Catalysed by cysteine-S-conjugate beta-lyase: metC (AFAEC_1745); cysteine-S-conjugate beta-lyase: AFAEC_1476.
9. L-Homocysteine => L-Methionine. 5-Methyltetrahydrofolate + L-Homocysteine <=> Tetrahydrofolate + L-Methionine (R00946, EC 2.1.1.13). Catalysed by 5-methyltetrahydrofolate--homocysteine methyltransferase: metH (AFAEC_2181). Alternatively: 5-Methyltetrahydropteroyltri-L-glutamate + L-Homocysteine <=> Tetrahydropteroyltri-L-glutamate + L-Methionine (R04405, EC 2.1.1.14). Catalysed by 5-methyltetrahydropteroyltriglutamate--homocysteine methyltransferase: metE (AFAEC_0279).

[Reaction sequence 3]
1. 5-Phospho-alpha-D-ribose 1-diphosphate => 1-(5-Phospho-D-ribosyl)-ATP. 1-(5-Phospho-D-ribosyl)-ATP + Diphosphate <=> ATP + 5-Phospho-alpha-D-ribose 1-diphosphate (R01071, EC 2.4.2.17). Catalysed by ATP phosphoribosyltransferase: hisG(S) (AFAEC_1907).
2. 1-(5-Phospho-D-ribosyl)-ATP => Phosphoribosyl-AMP. 1-(5-Phospho-D-ribosyl)-ATP + H2O <=> Phosphoribosyl-AMP + Diphosphate (R04035, EC 3.6.1.31). Catalysed by phosphoribosyl-AMP cyclohydrolase / phosphoribosyl-ATP pyrophosphohydrolase: hisIE (AFAEC_2186).
3. Phosphoribosyl-AMP => 5-(5-Phospho-D-ribosylaminoformimino)-1-(5-phosphoribosyl)-imidazole-4-carboxamide. Phosphoribosyl-AMP + H2O <=> 5-(5-Phospho-D-ribosylaminoformimino)-1-(5-phosphoribosyl)-imidazole-4-carboxamide (R04037, EC 3.5.4.19). Catalysed by phosphoribosyl-AMP cyclohydrolase / phosphoribosyl-ATP pyrophosphohydrolase: hisIE.
4. 5-(5-Phospho-D-ribosylaminoformimino)-1-(5-phosphoribosyl)-imidazole-4-carboxamide <=> N-(5'-Phospho-D-1'-ribulosylformimino)-5-amino-1-(5''-phospho-D-ribosyl)-4-imidazolecarboxamide (R04640, EC 5.3.1.16). Catalysed by phosphoribosylformimino-5-aminoimidazole carboxamide ribotide isomerase: hisA (AFAEC_0628).
5. N-(5'-Phospho-D-1'-ribulosylformimino)-5-amino-1-(5''-phospho-D-ribosyl)-4-imidazolecarboxamide => D-erythro-1-(Imidazol-4-yl)glycerol 3-phosphate. N-(5'-Phospho-D-1'-ribulosylformimino)-5-amino-1-(5''-phospho-D-ribosyl)-4-imidazolecarboxamide + L-Glutamine <=> D-erythro-1-(Imidazol-4-yl)glycerol 3-phosphate + 1-(5'-Phosphoribosyl)-5-amino-4-imidazolecarboxamide + L-Glutamate (R04558, EC 4.3.2.10). Catalysed by imidazole glycerol-phosphate synthase subunit HisF: hisF (AFAEC_2206); imidazole glycerol-phosphate synthase subunit HisH: hisH (AFAEC_0629).
6. D-erythro-1-(Imidazol-4-yl)glycerol 3-phosphate => 3-(Imidazol-4-yl)-2-oxopropyl phosphate. D-erythro-1-(Imidazol-4-yl)glycerol 3-phosphate <=> 3-(Imidazol-4-yl)-2-oxopropyl phosphate + H2O (R03457, EC 4.2.1.19). Catalysed by imidazoleglycerol-phosphate dehydratase: hisB (AFAEC_1390).
7. 3-(Imidazol-4-yl)-2-oxopropyl phosphate => L-Histidinol phosphate. L-Histidinol phosphate + 2-Oxoglutarate <=> 3-(Imidazol-4-yl)-2-oxopropyl phosphate + L-Glutamate (R03243, EC 2.6.1.9). Catalysed by histidinol-phosphate aminotransferase: hisC (AFAEC_0213).
8. L-Histidinol phosphate => L-Histidinol. L-Histidinol phosphate + H2O <=> L-Histidinol + Orthophosphate (R03013, EC 3.1.3.15). Catalysed by histidinol-phosphatase (PHP family): hisJ (AFAEC_0310).
9. L-Histidinol => L-Histidinal. L-Histidinol + NAD+ <=> L-Histidinal + NADH + H+ (R03012, EC 1.1.1.23). Catalysed by histidinol dehydrogenase: hisD (AFAEC_1833).
10. L-Histidinal => L-Histidine. L-Histidinal + H2O + NAD+ <=> L-Histidine + NADH + H+ (R01163, EC 1.1.1.23). Catalysed by histidinol dehydrogenase: hisD.

[Reaction sequence 4]
1. L-Aspartate => 4-Phospho-L-aspartate. Reaction R00480 (lysC), as in step 1 of reaction sequence 2.
2. 4-Phospho-L-aspartate => L-Aspartate 4-semialdehyde. Reaction R02291 (asd), as in step 2 of reaction sequence 2.
3. L-Aspartate 4-semialdehyde => (2S,4S)-4-Hydroxy-2,3,4,5-tetrahydrodipicolinate. L-Aspartate 4-semialdehyde + Pyruvate <=> (2S,4S)-4-Hydroxy-2,3,4,5-tetrahydrodipicolinate + H2O (R10147, EC 4.3.3.7). Catalysed by 4-hydroxy-tetrahydrodipicolinate synthase: dapA (AFAEC_1435).
4. (2S,4S)-4-Hydroxy-2,3,4,5-tetrahydrodipicolinate => 2,3,4,5-Tetrahydrodipicolinate. 2,3,4,5-Tetrahydrodipicolinate + NAD+ + H2O <=> (2S,4S)-4-Hydroxy-2,3,4,5-tetrahydrodipicolinate + NADH + H+ (R04198, EC 1.17.1.8). Catalysed by 4-hydroxy-tetrahydrodipicolinate reductase: dapB (AFAEC_0225). Alternatively: 2,3,4,5-Tetrahydrodipicolinate + NADP+ + H2O <=> (2S,4S)-4-Hydroxy-2,3,4,5-tetrahydrodipicolinate + NADPH + H+ (R04199, EC 1.17.1.8). Catalysed by 4-hydroxy-tetrahydrodipicolinate reductase: dapB.
5. 2,3,4,5-Tetrahydrodipicolinate => L-2-Amino-6-oxoheptanedioate. L-2-Amino-6-oxoheptanedioate <=> 2,3,4,5-Tetrahydrodipicolinate + H2O (R04336). Non-enzymatic.
6. L-2-Amino-6-oxoheptanedioate => meso-2,6-Diaminoheptanedioate. meso-2,6-Diaminoheptanedioate + NADP+ + H2O <=> L-2-Amino-6-oxoheptanedioate + Ammonia + NADPH + H+ (R02755, EC 1.4.1.16). Catalysed by diaminopimelate dehydrogenase: ddh (AFAEC_1025).
7. meso-2,6-Diaminoheptanedioate => L-Lysine. meso-2,6-Diaminoheptanedioate <=> L-Lysine + CO2 (R00451, EC 4.1.1.20). Catalysed by diaminopimelate decarboxylase: lysA (AFAEC_0211).

[Reaction sequence 5]
1. Phosphoenolpyruvate + D-Erythrose 4-phosphate => 2-Dehydro-3-deoxy-D-arabino-heptonate 7-phosphate. Phosphoenolpyruvate + D-Erythrose 4-phosphate + H2O <=> 2-Dehydro-3-deoxy-D-arabino-heptonate 7-phosphate + Orthophosphate (R01826, EC 2.5.1.54). Catalysed by 3-deoxy-7-phosphoheptulonate synthase: aroG (AFAEC_2046).
2. 2-Dehydro-3-deoxy-D-arabino-heptonate 7-phosphate => 3-Dehydroquinate. 2-Dehydro-3-deoxy-D-arabino-heptonate 7-phosphate <=> 3-Dehydroquinate + Orthophosphate (R03083, EC 4.2.3.4). Catalysed by 3-dehydroquinate synthase: aroB (AFAEC_1059).
3. 3-Dehydroquinate => 3-Dehydroshikimate. 3-Dehydroquinate <=> 3-Dehydroshikimate + H2O (R03084, EC 4.2.1.10). Catalysed by 3-dehydroquinate dehydratase II: aroD (AFAEC_0642).
4. 3-Dehydroshikimate => Shikimate. Shikimate + NADP+ <=> 3-Dehydroshikimate + NADPH + H+ (R02413, EC 1.1.1.25). Catalysed by shikimate dehydrogenase: aroE (AFAEC_1027).
5. Shikimate => Shikimate 3-phosphate. ATP + Shikimate <=> ADP + Shikimate 3-phosphate (R02412, EC 2.7.1.71). Catalysed by shikimate kinase: aroK (AFAEC_1834).
6. Shikimate 3-phosphate => 5-O-(1-Carboxyvinyl)-3-phosphoshikimate. Phosphoenolpyruvate + Shikimate 3-phosphate <=> Orthophosphate + 5-O-(1-Carboxyvinyl)-3-phosphoshikimate (R03460, EC 2.5.1.19). Catalysed by 3-phosphoshikimate 1-carboxyvinyltransferase: aroA (AFAEC_0248).
7. 5-O-(1-Carboxyvinyl)-3-phosphoshikimate => Chorismate. 5-O-(1-Carboxyvinyl)-3-phosphoshikimate <=> Chorismate + Orthophosphate (R01714, EC 4.2.3.5). Catalysed by chorismate synthase: aroC (AFAEC_1688).

[Reaction sequence 6]
1. Chorismate => Anthranilate. Chorismate + Ammonia <=> Anthranilate + Pyruvate + H2O (R00985, EC 4.1.3.27). Catalysed by anthranilate synthase component I: trpE (AFAEC_1559); anthranilate synthase component II: trpG (AFAEC_0294). Alternatively: Chorismate + L-Glutamine <=> Anthranilate + Pyruvate + L-Glutamate (R00986, EC 4.1.3.27). Catalysed by anthranilate synthase component I: trpE; anthranilate synthase component II: trpG.
2. Anthranilate => N-(5-Phospho-D-ribosyl)anthranilate. N-(5-Phospho-D-ribosyl)anthranilate + Diphosphate <=> Anthranilate + 5-Phospho-alpha-D-ribose 1-diphosphate (R01073, EC 2.4.2.18). Catalysed by anthranilate phosphoribosyltransferase: trpD (AFAEC_1097).
3. N-(5-Phospho-D-ribosyl)anthranilate <=> 1-(2-Carboxyphenylamino)-1-deoxy-D-ribulose 5-phosphate (R03509, EC 5.3.1.24). Catalysed by phosphoribosylanthranilate isomerase: trpF (AFAEC_0997).
4. 1-(2-Carboxyphenylamino)-1-deoxy-D-ribulose 5-phosphate => Indoleglycerol phosphate. 1-(2-Carboxyphenylamino)-1-deoxy-D-ribulose 5-phosphate <=> Indoleglycerol phosphate + CO2 + H2O (R03508, EC 4.1.1.48). Catalysed by indole-3-glycerol phosphate synthase: trpC (AFAEC_1462).
5. Indoleglycerol phosphate => L-Tryptophan. L-Serine + Indoleglycerol phosphate <=> L-Tryptophan + D-Glyceraldehyde 3-phosphate + H2O (R02722, EC 4.2.1.20). Catalysed by tryptophan synthase alpha chain: trpA (AFAEC_0533); tryptophan synthase beta chain: trpB1 (AFAEC_1548), trpB2 (AFAEC_2303).

[Reaction sequence 7]
1. Glycerone phosphate <=> D-Glyceraldehyde 3-phosphate. D-Glyceraldehyde 3-phosphate <=> Glycerone phosphate (R01015, EC 5.3.1.1). Catalysed by triosephosphate isomerase (TIM): tpiA (AFAEC_0209).
2. D-Glyceraldehyde 3-phosphate <=> 3-Phospho-D-glyceroyl phosphate. D-Glyceraldehyde 3-phosphate + Orthophosphate + NAD+ <=> 3-Phospho-D-glyceroyl phosphate + NADH + H+ (R01061, EC 1.2.1.12). Catalysed by glyceraldehyde 3-phosphate dehydrogenase (phosphorylating): AFAEC_2118.
3. 3-Phospho-D-glyceroyl phosphate <=> 3-Phospho-D-glycerate. ATP + 3-Phospho-D-glycerate <=> ADP + 3-Phospho-D-glyceroyl phosphate (R01512, EC 2.7.2.3). Catalysed by phosphoglycerate kinase: pgk (AFAEC_0208).
4. 3-Phospho-D-glycerate <=> 2-Phospho-D-glycerate. 2-Phospho-D-glycerate <=> 3-Phospho-D-glycerate (R01518, EC 5.4.2.12). Catalysed by 2,3-bisphosphoglycerate-independent phosphoglycerate mutase: pgm (AFAEC_0314).
5. 2-Phospho-D-glycerate <=> Phosphoenolpyruvate. 2-Phospho-D-glycerate <=> Phosphoenolpyruvate + H2O (R00658, EC 4.2.1.11). Catalysed by enolase 1/2/3: eno (AFAEC_0088).
6. Phosphoenolpyruvate => Pyruvate. ATP + Pyruvate <=> ADP + Phosphoenolpyruvate (R00200, EC 2.7.1.40). Catalysed by pyruvate kinase: pykF (AFAEC_1998).

[Reaction sequence 8]
1. L-Glutamate => N-Acetyl-L-glutamate. Acetyl-CoA + L-Glutamate <=> CoA + N-Acetyl-L-glutamate (R00259, EC 2.3.1.1). Catalysed by amino-acid N-acetyltransferase: AFAEC_1385; glutamate N-acetyltransferase / amino-acid N-acetyltransferase: argJ (AFAEC_0490).
2. N-Acetyl-L-glutamate => N-Acetyl-L-glutamate 5-phosphate. ATP + N-Acetyl-L-glutamate <=> ADP + N-Acetyl-L-glutamate 5-phosphate (R02649, EC 2.7.2.8). Catalysed by acetylglutamate kinase: argB (AFAEC_0266).
3. N-Acetyl-L-glutamate 5-phosphate => N-Acetyl-L-glutamate 5-semialdehyde. N-Acetyl-L-glutamate 5-semialdehyde + Orthophosphate + NADP+ <=> N-Acetyl-L-glutamate 5-phosphate + NADPH + H+ (R03443, EC 1.2.1.38). Catalysed by N-acetyl-gamma-glutamyl-phosphate reductase: argCII (AFAEC_1342).
4. N-Acetyl-L-glutamate 5-semialdehyde => N-Acetylornithine. N-Acetylornithine + 2-Oxoglutarate <=> N-Acetyl-L-glutamate 5-semialdehyde + L-Glutamate (R02283, EC 2.6.1.11). Catalysed by acetylornithine/N-succinyldiaminopimelate aminotransferase: argDII (AFAEC_0883), argD (AFAEC_2009).
5. N-Acetylornithine => L-Ornithine. N-Acetylornithine + L-Glutamate <=> L-Ornithine + N-Acetyl-L-glutamate (R02282, EC 2.3.1.35). Catalysed by glutamate N-acetyltransferase / amino-acid N-acetyltransferase: argJ.

[Reaction sequence 9]
1. D-Fructose 6-phosphate + D-Glyceraldehyde 3-phosphate <=> D-Erythrose 4-phosphate + D-Xylulose 5-phosphate (R01067, EC 2.2.1.1). Catalysed by transketolase: tkt (AFAEC_2070).
2. D-Erythrose 4-phosphate + D-Fructose 6-phosphate <=> Sedoheptulose 7-phosphate + D-Glyceraldehyde 3-phosphate. Sedoheptulose 7-phosphate + D-Glyceraldehyde 3-phosphate <=> D-Erythrose 4-phosphate + D-Fructose 6-phosphate (R08575, EC 2.2.1.2). Catalysed by transaldolase: tal (AFAEC_2047).
3. Sedoheptulose 7-phosphate + D-Glyceraldehyde 3-phosphate <=> D-Ribose 5-phosphate + D-Xylulose 5-phosphate (R01641, EC 2.2.1.1). Catalysed by transketolase: tkt.
4. D-Xylulose 5-phosphate <=> D-Ribulose 5-phosphate. D-Ribulose 5-phosphate <=> D-Xylulose 5-phosphate (R01529, EC 5.1.3.1). Catalysed by ribulose-phosphate 3-epimerase: rpe (AFAEC_0996).
5. D-Ribulose 5-phosphate <=> D-Ribose 5-phosphate. D-Ribose 5-phosphate <=> D-Ribulose 5-phosphate (R01056, EC 5.3.1.6). Catalysed by ribose 5-phosphate isomerase B: rpiB (AFAEC_1580).

[Reaction sequence 10]
1. Oxaloacetate + Acetyl-CoA => Citrate. Citrate + CoA <=> Acetyl-CoA + H2O + Oxaloacetate (R00351, EC 2.3.3.1, 2.3.3.5). Catalysed by citrate synthase: gltA (AFAEC_1918); 2-methylcitrate synthase: prpC (AFAEC_1950).
2. Citrate => Isocitrate. Citrate <=> cis-Aconitate + H2O (R01325, EC 4.2.1.3). Catalysed by aconitate hydratase 2 / 2-methylisocitrate dehydratase: acnB (AFAEC_0932). Then: Isocitrate <=> cis-Aconitate + H2O (R01900, EC 4.2.1.3). Catalysed by aconitate hydratase 2 / 2-methylisocitrate dehydratase: acnB. Alternatively: Citrate <=> Isocitrate (R01324, EC 4.2.1.3). Catalysed by aconitate hydratase 2 / 2-methylisocitrate dehydratase: acnB.
3. Isocitrate => 2-Oxoglutarate. Isocitrate + NADP+ <=> Oxalosuccinate + NADPH + H+ (R01899, EC 1.1.1.42). Catalysed by isocitrate dehydrogenase: icd (AFAEC_1218). Then: Oxalosuccinate <=> 2-Oxoglutarate + CO2 (R00268, EC 1.1.1.42). Catalysed by isocitrate dehydrogenase: icd. Alternatively: Isocitrate + NADP+ <=> 2-Oxoglutarate + CO2 + NADPH + H+ (R00267, EC 1.1.1.42). Catalysed by isocitrate dehydrogenase: icd.

[Reaction sequence 11]
1. L-Glutamate => L-Glutamyl 5-phosphate. ATP + L-Glutamate <=> ADP + L-Glutamyl 5-phosphate (R00239, EC 2.7.2.11). Catalysed by glutamate 5-kinase: proB (AFAEC_1681).
2. L-Glutamyl 5-phosphate => L-Glutamate 5-semialdehyde. L-Glutamate 5-semialdehyde + Orthophosphate + NADP+ <=> L-Glutamyl 5-phosphate + NADPH + H+ (R03313, EC 1.2.1.41). Catalysed by glutamate-5-semialdehyde dehydrogenase: proA (AFAEC_1773).
3. L-Glutamate 5-semialdehyde => (S)-1-Pyrroline-5-carboxylate. L-Glutamate 5-semialdehyde <=> (S)-1-Pyrroline-5-carboxylate + H2O (R03314). Non-enzymatic.
4. (S)-1-Pyrroline-5-carboxylate => L-Proline. L-Proline + NADP+ <=> (S)-1-Pyrroline-5-carboxylate + NADPH + H+ (R01251, EC 1.5.1.2). Catalysed by pyrroline-5-carboxylate reductase: proC (AFAEC_1637).

[Reaction sequence 12]
1. Carbamoyl phosphate + L-Ornithine => L-Citrulline. Carbamoyl phosphate + L-Ornithine <=> Orthophosphate + L-Citrulline (R01398, EC 2.1.3.3). Catalysed by ornithine carbamoyltransferase: argF (AFAEC_1232).
2. L-Citrulline + L-Aspartate => N-(L-Arginino)succinate. ATP + L-Citrulline + L-Aspartate <=> AMP + Diphosphate + N-(L-Arginino)succinate (R01954, EC 6.3.4.5). Catalysed by argininosuccinate synthase: argG (AFAEC_1095).
3. N-(L-Arginino)succinate => L-Arginine + Fumarate. N-(L-Arginino)succinate <=> Fumarate + L-Arginine (R01086, EC 4.3.2.1). Catalysed by argininosuccinate lyase: argH (AFAEC_1599).

[Reaction sequence 13]
1. L-Serine => O-Acetyl-L-serine. L-Serine + Acetyl-CoA <=> O-Acetyl-L-serine + CoA (R00586, EC 2.3.1.30). Catalysed by serine O-acetyltransferase: cysE1 (AFAEC_1404), cysE2 (AFAEC_2292).
2. O-Acetyl-L-serine + Hydrogen sulfide => L-Cysteine. O-Acetyl-L-serine + Hydrogen sulfide <=> L-Cysteine + Acetate (R00897, EC 2.5.1.47). Catalysed by cysteine synthase: cysK1 (AFAEC_0025), cysK3 (AFAEC_2293).

[Reaction sequence 14 (genes listed for only part of it)]
1. L-Aspartate => 4-Phospho-L-aspartate. Reaction R00480 (lysC), as in step 1 of reaction sequence 2.
2. 4-Phospho-L-aspartate => L-Aspartate 4-semialdehyde. Reaction R02291 (asd), as in step 2 of reaction sequence 2.
3. L-Aspartate 4-semialdehyde => (2S,4S)-4-Hydroxy-2,3,4,5-tetrahydrodipicolinate. Reaction R10147 (dapA), as in step 3 of reaction sequence 4.
4. (2S,4S)-4-Hydroxy-2,3,4,5-tetrahydrodipicolinate => 2,3,4,5-Tetrahydrodipicolinate. Reaction R04198 (dapB), as in step 4 of reaction sequence 4. Alternatively: Reaction R04199 (dapB), as in step 4 of reaction sequence 4.
5. 2,3,4,5-Tetrahydrodipicolinate => N-Succinyl-2-L-amino-6-oxoheptanedioate. Succinyl-CoA + 2,3,4,5-Tetrahydrodipicolinate + H2O <=> CoA + N-Succinyl-2-L-amino-6-oxoheptanedioate (R04365, EC 2.3.1.117). Catalysed by 2,3,4,5-tetrahydropyridine-2,6-dicarboxylate N-succinyltransferase: AFAEC_0877.
6. N-Succinyl-2-L-amino-6-oxoheptanedioate => N-Succinyl-LL-2,6-diaminoheptanedioate. N-Succinyl-LL-2,6-diaminoheptanedioate + 2-Oxoglutarate <=> N-Succinyl-2-L-amino-6-oxoheptanedioate + L-Glutamate (R04475, EC 2.6.1.17). Catalysed by acetylornithine/N-succinyldiaminopimelate aminotransferase: argDII, argD.
7. N-Succinyl-LL-2,6-diaminoheptanedioate => LL-2,6-Diaminoheptanedioate. Reaction R02734. No gene is listed for this step.
8. LL-2,6-Diaminoheptanedioate => meso-2,6-Diaminoheptanedioate. Reaction R02735. No gene is listed for this step.
9. meso-2,6-Diaminoheptanedioate => L-Lysine. Reaction R00451 (lysA), as in step 7 of reaction sequence 4.

[Reaction sequence 15]
1. Chorismate <=> Prephenate (R01715, EC 5.4.99.5). Catalysed by chorismate mutase / prephenate dehydratase: pheA (AFAEC_0212).
2. Prephenate => 3-(4-Hydroxyphenyl)pyruvate. Prephenate + NAD+ <=> 3-(4-Hydroxyphenyl)pyruvate + CO2 + NADH + H+ (R01728, EC 1.3.1.12). Catalysed by prephenate dehydrogenase: tyrA (AFAEC_1187).
3. 3-(4-Hydroxyphenyl)pyruvate => L-Tyrosine. L-Tyrosine + 2-Oxoglutarate <=> 3-(4-Hydroxyphenyl)pyruvate + L-Glutamate (R00734, EC 2.6.1.1, 2.6.1.9). Catalysed by aspartate aminotransferase: aspB (AFAEC_0934); histidinol-phosphate aminotransferase: hisC.

[Reaction sequence 16 (genes listed for only part of it)]
1. Pyruvate => (R)-2-Methylmalate. Reaction R07399. No gene is listed for this step.
2. (R)-2-Methylmalate => 2-Methylmaleate. (R)-2-Methylmalate <=> 2-Methylmaleate + H2O (R03896, EC 4.2.1.35). Catalysed by 3-isopropylmalate/(R)-2-methylmalate dehydratase large subunit: leuC (AFAEC_2113); 3-isopropylmalate/(R)-2-methylmalate dehydratase small subunit: leuD (AFAEC_1012).
3. 2-Methylmaleate => D-erythro-3-Methylmalate. 2-Methylmaleate + H2O <=> D-erythro-3-Methylmalate (R03898, EC 4.2.1.35). Catalysed by 3-isopropylmalate/(R)-2-methylmalate dehydratase large subunit: leuC; 3-isopropylmalate/(R)-2-methylmalate dehydratase small subunit: leuD.
4. D-erythro-3-Methylmalate => 2-Oxobutanoate. 2-Oxobutanoate + CO2 + NADH + H+ <=> D-erythro-3-Methylmalate + NAD+ (R00994, EC 1.1.1.85). Catalysed by 3-isopropylmalate dehydrogenase: leuB (AFAEC_1013).

[Reaction sequence 17 (genes listed for only part of it)]
1. 3-Phospho-D-glycerate <=> 3-Phosphonooxypyruvate. 3-Phospho-D-glycerate + NAD+ <=> 3-Phosphonooxypyruvate + NADH + H+ (R01513, EC 1.1.1.95). Catalysed by D-3-phosphoglycerate dehydrogenase / 2-oxoglutarate reductase: serA (AFAEC_0245).
2. 3-Phosphonooxypyruvate <=> O-Phospho-L-serine. Reaction R04173. No gene is listed for this step.
3. O-Phospho-L-serine => L-Serine. O-Phospho-L-serine + H2O <=> L-Serine + Orthophosphate (R00582, EC 3.1.3.3). Catalysed by phosphoserine phosphatase: serB (AFAEC_2048).

[Further reactions]
  L-Threonine => 2-Oxobutanoate. L-Threonine <=> 2-Oxobutanoate + Ammonia (R00996, EC 4.3.1.19). Catalysed by threonine dehydratase: ilvA (AFAEC_0270).
  L-Methionine => S-Adenosyl-L-methionine. Orthophosphate + Diphosphate + S-Adenosyl-L-methionine <=> ATP + L-Methionine + H2O (R00177, EC 2.5.1.6). Catalysed by S-adenosylmethionine synthetase: metK (AFAEC_0520).
  S-Ribosyl-L-homocysteine => L-Homocysteine. S-Ribosyl-L-homocysteine <=> (S)-4,5-Dihydroxypentane-2,3-dione + L-Homocysteine (R01291, EC 4.4.1.21). Catalysed by S-ribosylhomocysteine lyase: luxS (AFAEC_2133).
  O-Phospho-L-homoserine => L-Threonine. O-Phospho-L-homoserine + H2O <=> L-Threonine + Orthophosphate (R01466, EC 4.2.3.1). Catalysed by threonine synthase: thrC (AFAEC_0265).
  D-Fructose 1,6-bisphosphate <=> D-Glyceraldehyde 3-phosphate. D-Fructose 1,6-bisphosphate <=> Glycerone phosphate + D-Glyceraldehyde 3-phosphate (R01068, EC 4.1.2.13). Catalysed by fructose-bisphosphate aldolase, class II: fbaA (AFAEC_1862).
  Prephenate => Phenylpyruvate. Prephenate <=> Phenylpyruvate + H2O + CO2 (R01373, EC 4.2.1.51). Catalysed by chorismate mutase / prephenate dehydratase: pheA.
  Phenylpyruvate => L-Phenylalanine. L-Phenylalanine + 2-Oxoglutarate <=> Phenylpyruvate + L-Glutamate (R00694, EC 2.6.1.1, 2.6.1.9). Catalysed by aspartate aminotransferase: aspB; histidinol-phosphate aminotransferase: hisC.
  L-Arogenate => L-Phenylalanine. L-Arogenate <=> L-Phenylalanine + H2O + CO2 (R00691, EC 4.2.1.51). Catalysed by chorismate mutase / prephenate dehydratase: pheA.
  D-Ribose 5-phosphate => 5-Phospho-alpha-D-ribose 1-diphosphate. ATP + D-Ribose 5-phosphate <=> AMP + 5-Phospho-alpha-D-ribose 1-diphosphate (R01049, EC 2.7.6.1). Catalysed by ribose-phosphate pyrophosphokinase: prs (AFAEC_0636).
  Pyruvate => Oxaloacetate. ATP + Pyruvate + HCO3- <=> ADP + Orthophosphate + Oxaloacetate (R00344, EC 6.4.1.1). Catalysed by pyruvate carboxylase subunit A: pycA (AFAEC_1612); pyruvate carboxylase subunit B: AFAEC_2084.
  3-Methyl-2-oxobutanoic acid => alpha-Isopropylmalate. alpha-Isopropylmalate + CoA <=> Acetyl-CoA + 3-Methyl-2-oxobutanoic acid + H2O (R01213, EC 2.3.3.13). Catalysed by 2-isopropylmalate synthase: leuA (AFAEC_0621), leuAII (AFAEC_0693).
  alpha-Isopropylmalate => (2R,3S)-3-Isopropylmalate. (2R,3S)-3-Isopropylmalate <=> alpha-Isopropylmalate (R10170, EC 4.2.1.33). Catalysed by 3-isopropylmalate/(R)-2-methylmalate dehydratase large subunit: leuC; 3-isopropylmalate/(R)-2-methylmalate dehydratase small subunit: leuD.
  (2R,3S)-3-Isopropylmalate => 4-Methyl-2-oxopentanoate. (2R,3S)-3-Isopropylmalate + NAD+ <=> 4-Methyl-2-oxopentanoate + CO2 + NADH + H+ (R10052, EC 1.1.1.85). Catalysed by 3-isopropylmalate dehydrogenase: leuB.
  L-Aspartate <=> Oxaloacetate. L-Aspartate + 2-Oxoglutarate <=> Oxaloacetate + L-Glutamate (R00355, EC 2.6.1.1). Catalysed by aspartate aminotransferase: aspB.
  L-Aspartate => L-Asparagine. ATP + L-Aspartate + L-Glutamine + H2O <=> AMP + Diphosphate + L-Asparagine + L-Glutamate (R00578, EC 6.3.5.4). Catalysed by asparagine synthase (glutamine-hydrolysing): asnBII (AFAEC_1303), asnB (AFAEC_2215).
  L-Glutamate => L-Glutamine. ATP + L-Glutamate + Ammonia <=> ADP + Orthophosphate + L-Glutamine (R00253, EC 6.3.1.2). Catalysed by glutamine synthetase: glnA (AFAEC_0311).
  Glycine <=> L-Serine. 5,10-Methylenetetrahydrofolate + Glycine + H2O <=> Tetrahydrofolate + L-Serine (R00945, EC 2.1.2.1). Catalysed by glycine hydroxymethyltransferase: glyA2 (AFAEC_0891), glyA1 (AFAEC_1557).
  L-Serine => Pyruvate. L-Serine <=> Pyruvate + Ammonia (R00220, EC 4.3.1.19). Catalysed by threonine dehydratase: ilvA.
  (S)-1-Pyrroline-5-carboxylate => L-Proline. L-Proline + NAD+ <=> (S)-1-Pyrroline-5-carboxylate + NADH + H+ (R01248, EC 1.5.1.2). Catalysed by pyrroline-5-carboxylate reductase: proC.
  O-Phospho-L-serine => L-Cysteine. O-Phospho-L-serine + Hydrogen sulfide <=> L-Cysteine + Orthophosphate (R07274, EC 2.5.1.47). Catalysed by cysteine synthase: cysK1, cysK3.
  O-Acetyl-L-serine => S-Sulfo-L-cysteine. O-Acetyl-L-serine + Thiosulfate <=> S-Sulfo-L-cysteine + Acetate (R03132, EC 2.5.1.144). Catalysed by S-sulfo-L-cysteine synthase (O-acetyl-L-serine-dependent): cysK2 (AFAEC_2284).
  L-Histidinol => L-Histidine. L-Histidinol + 2 NAD+ + H2O <=> L-Histidine + 2 NADH + 2 H+ (R01158, EC 1.1.1.23). Catalysed by histidinol dehydrogenase: hisD.
  L-Leucine <=> 4-Methyl-2-oxopentanoate. L-Leucine + 2-Oxoglutarate <=> 4-Methyl-2-oxopentanoate + L-Glutamate (R01090, EC 2.6.1.42). Catalysed by branched-chain amino acid aminotransferase: ilvE.

Name of this pathway: Biosynthesis of amino acids - Aliarcobacter faecis
KEGG pathway afc01230
Class: Pathway map

[Modules complete in this genome]
  Lysine biosynthesis, DAP dehydrogenase pathway, aspartate => lysine (M00526)
  Valine/isoleucine biosynthesis, pyruvate => valine / 2-oxobutanoate => isoleucine (M00019)
  Cysteine biosynthesis, serine => cysteine (M00021)
  Shikimate pathway, phosphoenolpyruvate + erythrose-4P => chorismate (M00022)
  Tryptophan biosynthesis, chorismate => tryptophan (M00023)
  Histidine biosynthesis, PRPP => histidine (M00026)
  Ornithine biosynthesis, glutamate => ornithine (M00028)
  Citrate cycle, first carbon oxidation, oxaloacetate => 2-oxoglutarate (M00010)
  Glycolysis, core module involving three-carbon compounds (M00002)
  PRPP biosynthesis, ribose-5P => PRPP (M00005)
  Pentose phosphate pathway, non-oxidative phase, fructose-6P => ribose-5P (M00007)
  Proline biosynthesis, glutamate => proline (M00015)
  Methionine biosynthesis, aspartate => homoserine => methionine (M00017)
  Threonine biosynthesis, aspartate => homoserine => threonine (M00018)
  Isoleucine biosynthesis, threonine => 2-oxobutanoate => isoleucine (M00570)
  Leucine biosynthesis, 2-oxoisovalerate => 2-oxoisocaproate (M00432)
  Arginine biosynthesis, ornithine => arginine (M00844)
